bin26.fa_assembly.RAST.mdl (vicru93/Community-scale-metabolic-modelling-in-AD), a genome-scale metabolic model of an organism or community that the file does not name: subsystems with one or two reactions
The model file names no subsystems; reactions are grouped by the subsystem or pathway that their identifiers have in BiGG, VMH, KEGG or MetaCyc, so a group may be only a fragment of its pathway.

Amino Acid Metabolism
- H2O + gly-asp-L <-> Glycine + L-Aspartate in the cytosol. aminopeptidase (EC 3.4.13.18), encoded by bin26.fa_assembly.RAST.CDS.811 or bin26.fa_assembly.RAST.CDS.811.
- H2O + gly-glu-L <-> L-Glutamate + Glycine in the cytosol. methionyl aminopeptidase, encoded by bin26.fa_assembly.RAST.CDS.811 or bin26.fa_assembly.RAST.CDS.811.

(aminomethyl)phosphonate degradation
- H2O + PPi -> 2 Phosphate + H+ in the cytosol. diphosphate phosphohydrolase (EC 3.6.1.1), encoded by bin26.fa_assembly.RAST.CDS.2387 and bin26.fa_assembly.RAST.CDS.2387_mRNA.

Murein Recycling
- H2O + two disacharide linked murein units, tetrapeptide corsslinked tetrapeptide (A2pm->D-ala) (middle of chain) <-> two linked disacharide tetrapeptide murein units (uncrosslinked, middle of chain) in the cytosol. murein D,D-endopeptidase (murein4px4p) (periplasm), encoded by bin26.fa_assembly.RAST.CDS.2130_mRNA and bin26.fa_assembly.RAST.CDS.2226_mRNA and bin26.fa_assembly.RAST.CDS.2130 and bin26.fa_assembly.RAST.CDS.2226.
- H2O + three disacharide linked murein units (tetrapeptide crosslinked tetrapeptide (A2pm->D-ala) & tetrapeptide corsslinked tetrapeptide (A2pm->D-ala)) (middle of chain) <-> three disacharide linked murein units (tetrapeptide crosslinked tetrapeptide (A2pm->D-ala), one uncrosslinked tetrapaptide) (middle of chain) in the cytosol. murein D,D-endopeptidase (murein4px4px4p) (periplasm), encoded by bin26.fa_assembly.RAST.CDS.2130_mRNA and bin26.fa_assembly.RAST.CDS.2226_mRNA and bin26.fa_assembly.RAST.CDS.2130 and bin26.fa_assembly.RAST.CDS.2226.

D-arabinose degradation II
- D-Arabinose <-> D-Ribulose in the cytosol. D-arabinose aldose-ketose-isomerase (EC 5.3.1.3), encoded by bin26.fa_assembly.RAST.CDS.958.

Cysteine Metabolism
- H2S2O3 + O-Acetyl-L-serine + trdrd -> Acetate + H+ + Sulfite + L-Cysteine + trdox in the cytosol. O3-acetyl-L-serine:thiosulfate 2-amino-2-carboxyethyltransferase (reducing, L-cysteine-forming) (EC 2.5.1.49, 2.5.1.47), encoded by bin26.fa_assembly.RAST.CDS.1304_mRNA and bin26.fa_assembly.RAST.CDS.1304.
- H2O + Adenosine 3-5-bisphosphate -> Phosphate + AMP in the cytosol. Adenosine 3',5'-bisphosphate 3'-phosphohydrolase (EC 3.1.3.7), no gene assigned.

Taurine and hypotaurine metabolism
- ATP + Acetate <-> ADP + Acetylphosphate in the cytosol. ATP:acetate phosphotransferase (EC 2.7.2.15, 2.7.2.1), encoded by bin26.fa_assembly.RAST.CDS.454 and bin26.fa_assembly.RAST.CDS.454_mRNA.
- Phosphate + Acetyl-CoA -> CoA + Acetylphosphate in the cytosol. acetyl-CoA:phosphate acetyltransferase (EC 2.3.1.8), no gene assigned.

Transport, Peroxisomal
- H2O [extracellular space] <-> H2O [cytosol]. H2Ot5, encoded by bin26.fa_assembly.RAST.CDS.330_mRNA and bin26.fa_assembly.RAST.CDS.330.

Purine and Pyrimidine Biosynthesis
- S-Dihydroorotate + Menaquinone 8 -> Orotate + Menaquinol 8 in the cytosol. dihydroorotic acid (menaquinone-8) (EC 1.3.3.1), encoded by bin26.fa_assembly.RAST.CDS.1485 and bin26.fa_assembly.RAST.CDS.1485_mRNA.
- H+ + dATP + GMP <-> GDP + dADP in the cytosol. guanylate kinase (GMP:dATP), encoded by bin26.fa_assembly.RAST.CDS.553_mRNA and bin26.fa_assembly.RAST.CDS.553.

Phenylalanine metabolism
- NAD + CoA + Acetaldehyde <-> NADH + Acetyl-CoA + H+ in the cytosol. acetaldehyde:NAD+ oxidoreductase (CoA-acetylating) (EC 1.2.1.10), encoded by bin26.fa_assembly.RAST.CDS.547_mRNA and bin26.fa_assembly.RAST.CDS.547 and bin26.fa_assembly.RAST.CDS.2867 and bin26.fa_assembly.RAST.CDS.514 and bin26.fa_assembly.RAST.CDS.514_mRNA and bin26.fa_assembly.RAST.CDS.2867_mRNA.
- 2-Oxoglutarate + L-Phenylalanine <-> L-Glutamate + Phenylpyruvate in the cytosol. L-Phenylalanine:2-oxoglutarate aminotransferase (EC 2.6.1.58, 2.6.1.57, 2.6.1.5, 2.6.1.9, 2.6.1.1), encoded by (bin26.fa_assembly.RAST.CDS.1737 and bin26.fa_assembly.RAST.CDS.1118 and bin26.fa_assembly.RAST.CDS.1118_mRNA) or bin26.fa_assembly.RAST.CDS.1737 or (bin26.fa_assembly.RAST.CDS.1464 and bin26.fa_assembly.RAST.CDS.1464_mRNA).

Selenoamino acid metabolism
- H2O + ATP + Selenomethionine -> Phosphate + PPi + H+ + Se-Adenosylselenomethionine in the cytosol. ATP:L-selenomethione S-adenosyltransferase (EC 2.5.1.6), encoded by bin26.fa_assembly.RAST.CDS.1440_mRNA and bin26.fa_assembly.RAST.CDS.1440.

Cyanoamino acid metabolism
- L-Glutamate + L-3-Cyanoalanine <-> H2O + gamma-Glutamyl-beta-cyanoalanine in the cytosol. (5-Glutamyl)-peptide:amino-acid 5-glutamyltransferase (EC 2.3.2.2), encoded by bin26.fa_assembly.RAST.CDS.1645.

Transport, Mitochondrial
- NH3 [extracellular space] <-> NH3 [cytosol]. Ammonia transport via diffusion, encoded by bin26.fa_assembly.RAST.CDS.1495 and bin26.fa_assembly.RAST.CDS.1162_mRNA and bin26.fa_assembly.RAST.CDS.1162 and bin26.fa_assembly.RAST.CDS.1495_mRNA.

Steroid hormone biosynthesis
- H2O + Estrone 3-sulfate <-> Sulfate + H+ + Estrone in the cytosol. Estrone 3-sulfate sulfohydrolase (EC 3.1.6.1, 3.1.6.2), encoded by bin26.fa_assembly.RAST.CDS.2140_mRNA and bin26.fa_assembly.RAST.CDS.817 and bin26.fa_assembly.RAST.CDS.2140 and bin26.fa_assembly.RAST.CDS.817_mRNA.

L-lysine biosynthesis I
- Pyruvate + L-Aspartate4-semialdehyde -> 2 H2O + H+ + Dihydrodipicolinate in the cytosol. L-Aspartate-4-semialdehyde hydro-lyase (adding pyruvate and cyclizing) (EC 4.2.1.52), encoded by bin26.fa_assembly.RAST.CDS.458 and bin26.fa_assembly.RAST.CDS.458_mRNA.

Teichoic acid biosynthesis
- Isopentenyldiphosphate + all-trans-Hexaprenyl diphosphate -> PPi + H+ + all-trans-Heptaprenyl diphosphate in the cytosol. trans-hexaprenyltranstransferase (EC 2.5.1.30, 2.5.1.-), encoded by bin26.fa_assembly.RAST.CDS.663_mRNA and bin26.fa_assembly.RAST.CDS.663.

Peptidoglycan Metabolism
- ATP + NH3 + Undecaprenyl-diphospho-N-acetylmuramoyl-(N-acetylglucosamine)-L-alanyl-D-glutamyl-L-lysyl-D-alanyl-D-alanine -> ADP + Phosphate + H+ + Undecaprenyl-diphospho-N-acetylmuramoyl-(N-acetylglucosamine)-L-alanyl-D-glutaminyl-L-lysyl-D-alanyl-D-alanine in the cytosol. Undecaprenyl-diphospho-N-acetylmuramoyl-(N-acetylglucosamine)- (EC 6.3.1.2), encoded by bin26.fa_assembly.RAST.CDS.2952 and bin26.fa_assembly.RAST.CDS.2952_mRNA.

Anaplerotic Reactions
- H2O + Triphosphate -> Phosphate + PPi + 2 H+ in the cytosol. Triphosphate phosphohydrolase (EC 3.6.1.1, 3.6.1.25), encoded by bin26.fa_assembly.RAST.CDS.1310_mRNA and bin26.fa_assembly.RAST.CDS.1310.

Naphthalene degradation
- Fumarate + 2-Methylnaphthalene -> Naphthyl-2-methyl-succinic acid in the cytosol. rxn04712 (EC 4.1.99.-), encoded by bin26.fa_assembly.RAST.CDS.1781.

Lipoic acid metabolism
- ATP + Lipoate -> PPi + Lipoyl-AMP in the cytosol. ATP:lipoate adenylyltransferase (EC 2.7.7.63), encoded by bin26.fa_assembly.RAST.CDS.2667_mRNA and bin26.fa_assembly.RAST.CDS.2667.
- ATP + (R)-Lipoic acid -> PPi + Lipoyl-AMP in the cytosol. ATP:lipoate adenylyltransferase (EC 2.7.7.63), encoded by bin26.fa_assembly.RAST.CDS.2667_mRNA and bin26.fa_assembly.RAST.CDS.2667.

Murein Biosynthesis
- H2O + two linked disacharide pentapeptide and tetrapeptide murein units (uncrosslinked, middle of chain) <-> D-Alanine + two linked disacharide tetrapeptide murein units (uncrosslinked, middle of chain) in the cytosol. murein D,D-carboxypeptidase (murein5p4p) (periplasm) (EC 3.4.16.4), encoded by bin26.fa_assembly.RAST.CDS.2130_mRNA and bin26.fa_assembly.RAST.CDS.2226_mRNA and bin26.fa_assembly.RAST.CDS.2130 and bin26.fa_assembly.RAST.CDS.2226.
- H2O + two disacharide linked murein units, pentapeptide crosslinked tetrapeptide (A2pm->D-ala) (middle of chain) <-> D-Alanine + two disacharide linked murein units, tetrapeptide corsslinked tetrapeptide (A2pm->D-ala) (middle of chain) in the cytosol. murein D,D-carboxypeptidase (murein5px4p) (periplasm) (EC 3.4.16.4), encoded by bin26.fa_assembly.RAST.CDS.2130_mRNA and bin26.fa_assembly.RAST.CDS.2226_mRNA and bin26.fa_assembly.RAST.CDS.2130 and bin26.fa_assembly.RAST.CDS.2226.

superoxide radicals degradation
- O2 + H2O2 -> 2 H+ + 2 O2- in the cytosol. Superoxide:superoxide oxidoreductase (EC 1.15.1.1), encoded by bin26.fa_assembly.RAST.CDS.2552_mRNA and bin26.fa_assembly.RAST.CDS.2552.

C5-Branched dibasic acid metabolism
- L-threo-3-Methylaspartate <-> NH3 + Mesaconate in the cytosol. L-threo-3-Methylaspartate ammonia-lyase (EC 4.3.1.2), encoded by bin26.fa_assembly.RAST.CDS.2186_mRNA and bin26.fa_assembly.RAST.CDS.2186.
- L-threo-3-Methylaspartate <-> L-Glutamate in the cytosol. L-threo-3-Methylaspartate carboxy-aminomethylmutase (EC 5.4.99.1), encoded by bin26.fa_assembly.RAST.CDS.2187_mRNA and bin26.fa_assembly.RAST.CDS.2187 and bin26.fa_assembly.RAST.CDS.2189 and bin26.fa_assembly.RAST.CDS.2189_mRNA.

choline-O-sulfate degradation
- H2O + Choline sulfate -> Sulfate + H+ + Choline in the cytosol. Choline sulfate sulfohydrolase (EC 3.1.6.6), encoded by bin26.fa_assembly.RAST.CDS.2193 and bin26.fa_assembly.RAST.CDS.831 and bin26.fa_assembly.RAST.CDS.1158 and bin26.fa_assembly.RAST.CDS.428 and bin26.fa_assembly.RAST.CDS.2150 and bin26.fa_assembly.RAST.CDS.831_mRNA and bin26.fa_assembly.RAST.CDS.1158_mRNA and bin26.fa_assembly.RAST.CDS.2150_mRNA and bin26.fa_assembly.RAST.CDS.428_mRNA and bin26.fa_assembly.RAST.CDS.906 and bin26.fa_assembly.RAST.CDS.906_mRNA and bin26.fa_assembly.RAST.CDS.2193_mRNA.

rubber biosynthesis
- Isopentenyldiphosphate + Farnesyldiphosphate -> PPi + H+ + trans,trans,cis-Geranylgeranyl diphosphate in the cytosol. Farnesyl diphosphate:Isopentenyl diphosphate farnesyl cistransferase (EC 2.5.1.-), encoded by bin26.fa_assembly.RAST.CDS.1970_mRNA and bin26.fa_assembly.RAST.CDS.1970.

Lipids
- NADH + H+ + (2E)-Hexadecenoyl-CoA -> NAD + Palmitoyl-CoA in the cytosol. acyl-CoA dehydrogenase (hexadecanoyl-CoA), encoded by bin26.fa_assembly.RAST.CDS.1934 and bin26.fa_assembly.RAST.CDS.1934_mRNA.

Butanoate metabolism
- NADH + H+ + Butanal -> NAD + n-Butanol in the cytosol. rxn02527 (EC 1.1.1.-), encoded by bin26.fa_assembly.RAST.CDS.2849_mRNA and bin26.fa_assembly.RAST.CDS.2849.
- ATP + CoA + Acetoacetate -> PPi + AMP + H+ + Acetoacetyl-CoA in the cytosol. Acetoacetate:CoA ligase (AMP-forming) (EC 6.2.1.16), encoded by bin26.fa_assembly.RAST.CDS.1325 and bin26.fa_assembly.RAST.CDS.1557 and bin26.fa_assembly.RAST.CDS.1325_mRNA and bin26.fa_assembly.RAST.CDS.2906_mRNA and bin26.fa_assembly.RAST.CDS.1864_mRNA and bin26.fa_assembly.RAST.CDS.1557_mRNA and bin26.fa_assembly.RAST.CDS.1754 and bin26.fa_assembly.RAST.CDS.1754_mRNA and bin26.fa_assembly.RAST.CDS.2906 and bin26.fa_assembly.RAST.CDS.1864.

glycerol degradation V
- Phosphoenolpyruvate + Glycerone <-> Pyruvate + Glycerone-phosphate in the cytosol. Phosphoenolpyruvate:glycerone phosphotransferase (EC 2.7.1.121), encoded by bin26.fa_assembly.RAST.CDS.871 and bin26.fa_assembly.RAST.CDS.871_mRNA.

Fatty acid activation
- ATP + CoA + hexadecenoate -> PPi + AMP + Hexadecenoyl-CoA in the cytosol. fatty-acid--CoA ligase (hexadecenoate), peroxisomal, encoded by bin26.fa_assembly.RAST.CDS.1325 and bin26.fa_assembly.RAST.CDS.1557 and bin26.fa_assembly.RAST.CDS.1325_mRNA and bin26.fa_assembly.RAST.CDS.2906_mRNA and bin26.fa_assembly.RAST.CDS.1864_mRNA and bin26.fa_assembly.RAST.CDS.1557_mRNA and bin26.fa_assembly.RAST.CDS.1754 and bin26.fa_assembly.RAST.CDS.1754_mRNA and bin26.fa_assembly.RAST.CDS.2906 and bin26.fa_assembly.RAST.CDS.1864.
- ATP + CoA + octadecenoate -> PPi + AMP + Octadecenoyl-CoA in the cytosol. fatty-acid--CoA ligase (octadecenoate), encoded by bin26.fa_assembly.RAST.CDS.1325 and bin26.fa_assembly.RAST.CDS.1557 and bin26.fa_assembly.RAST.CDS.1325_mRNA and bin26.fa_assembly.RAST.CDS.2906_mRNA and bin26.fa_assembly.RAST.CDS.1864_mRNA and bin26.fa_assembly.RAST.CDS.1557_mRNA and bin26.fa_assembly.RAST.CDS.1754 and bin26.fa_assembly.RAST.CDS.1754_mRNA and bin26.fa_assembly.RAST.CDS.2906 and bin26.fa_assembly.RAST.CDS.1864.

heterolactic fermentation
- NAD + 6-Phospho-D-gluconate -> NADH + CO2 + D-Ribulose5-phosphate in the cytosol. rxn11040 (EC 1.1.1.343, 1.1.1.44), encoded by bin26.fa_assembly.RAST.CDS.1887 and bin26.fa_assembly.RAST.CDS.2726 and bin26.fa_assembly.RAST.CDS.2726_mRNA and bin26.fa_assembly.RAST.CDS.1887_mRNA.

Tyrosine metabolism
- H+ + Fumarate + Acetoacetate <-> H2O + Fumarylacetoacetate in the cytosol. 4-fumarylacetoacetate fumarylhydrolase (EC 3.7.1.2), encoded by bin26.fa_assembly.RAST.CDS.2161 and bin26.fa_assembly.RAST.CDS.2161_mRNA.

D-Alanine metabolism
- L-Alanine <-> D-Alanine in the cytosol. alanine racemase (EC 5.1.1.1), encoded by (bin26.fa_assembly.RAST.CDS.589_mRNA and bin26.fa_assembly.RAST.CDS.1872 and bin26.fa_assembly.RAST.CDS.1872_mRNA and bin26.fa_assembly.RAST.CDS.589) or (bin26.fa_assembly.RAST.CDS.814_mRNA and bin26.fa_assembly.RAST.CDS.814).
- ATP + 2 D-Alanine -> ADP + Phosphate + H+ + Ala-Ala in the cytosol. D-AlanineD-Alanine ligase (ADP-forming) (EC 6.3.2.4), encoded by bin26.fa_assembly.RAST.CDS.3002_mRNA and bin26.fa_assembly.RAST.CDS.3002.

Glutathione metabolism
- H2O2 + 2 GSH -> 2 H2O + Oxidized glutathione in the cytosol. Glutathione:hydrogen-peroxide oxidoreductase (EC 1.11.1.9), encoded by bin26.fa_assembly.RAST.CDS.581.
- H2O + GSH <-> L-Glutamate + Cys-Gly in the cytosol. glutathione gamma-glutamylaminopeptidase (EC 3.4.19.13, 2.3.2.2), encoded by bin26.fa_assembly.RAST.CDS.1645.

aerobic respiration I (cytochrome c)
- NADH + H+ + Ubiquinone-8 -> NAD + Ubiquinol-8 in the cytosol. dihydronicotinamide adenine dinucleotide-coenzyme Q reductase (EC 1.6.5.2, 1.6.5.3, 1.6.5.9), encoded by (bin26.fa_assembly.RAST.CDS.1306_mRNA and bin26.fa_assembly.RAST.CDS.394 and bin26.fa_assembly.RAST.CDS.1306) or (bin26.fa_assembly.RAST.CDS.139 and bin26.fa_assembly.RAST.CDS.139_mRNA).

acetoin degradation
- NAD + CoA + ACTN <-> NADH + Acetyl-CoA + H+ + Acetaldehyde in the cytosol. acetyl-CoA:acetoin O-acetyltransferase (EC 2.3.1.190), encoded by bin26.fa_assembly.RAST.CDS.1927.

ophiobolin F biosynthesis
- Isopentenyldiphosphate + Geranylgeranyl diphosphate -> PPi + H+ + pendp in the cytosol. geranylgeranyl-diphosphate:isopentenyl-diphosphate transtransferase (EC 2.5.1.81), encoded by bin26.fa_assembly.RAST.CDS.663_mRNA and bin26.fa_assembly.RAST.CDS.663.

Sulfur metabolism
- 3-phosphoadenylylsulfate + trdrd -> Adenosine 3-5-bisphosphate + H+ + Sulfite + trdox in the cytosol. adenosine 3',5'-bisphosphate,sulfite:oxidized-thioredoxin oxidoreductase (3'-phosphoadenosine-5'-phosphosulfate -forming) (EC 1.8.4.8), encoded by bin26.fa_assembly.RAST.CDS.398 and bin26.fa_assembly.RAST.CDS.721.
- H2O + Homocysteine -> NH3 + H+ + 2-Oxobutyrate + H2S in the cytosol. L-homocysteine hydrogen-sulfide-lyase (deaminating; 2-oxobutanoate-forming) (EC 4.4.1.2), no gene assigned.

pyruvate fermentation to hexanol (engineered)
- NADH + H+ + (2E)-Hexenoyl-CoA -> NAD + Hexanoyl-CoA in the cytosol. trans-2-hexenoyl-CoA  reductase (NAD+) (EC 1.3.1.44), encoded by bin26.fa_assembly.RAST.CDS.1934 and bin26.fa_assembly.RAST.CDS.1934_mRNA.

Carbon fixation in photosynthetic organisms
- D-fructose-6-phosphate + Glyceraldehyde3-phosphate <-> D-Xylulose5-phosphate + D-Erythrose4-phosphate in the cytosol. D-Fructose 6-phosphate:D-glyceraldehyde-3-phosphate glycolaldehyde transferase (EC 2.2.1.1), encoded by (bin26.fa_assembly.RAST.CDS.1976 and bin26.fa_assembly.RAST.CDS.1977 and bin26.fa_assembly.RAST.CDS.1977_mRNA and bin26.fa_assembly.RAST.CDS.1976_mRNA) or (bin26.fa_assembly.RAST.CDS.1702_mRNA and bin26.fa_assembly.RAST.CDS.1299_mRNA and bin26.fa_assembly.RAST.CDS.2560_mRNA and bin26.fa_assembly.RAST.CDS.1299 and bin26.fa_assembly.RAST.CDS.2560 and bin26.fa_assembly.RAST.CDS.1702) or (bin26.fa_assembly.RAST.CDS.1701 and bin26.fa_assembly.RAST.CDS.2944 and bin26.fa_assembly.RAST.CDS.2944_mRNA and bin26.fa_assembly.RAST.CDS.1300 and bin26.fa_assembly.RAST.CDS.1300_mRNA and bin26.fa_assembly.RAST.CDS.1701_mRNA and bin26.fa_assembly.RAST.CDS.2559 and bin26.fa_assembly.RAST.CDS.2559_mRNA).

beta-Alanine metabolism
- L-Aspartate + H+ -> CO2 + beta-Alanine in the cytosol. L-aspartate 1-carboxy-lyase (beta-alanine-forming) (EC 4.1.1.15, 4.1.1.11), encoded by bin26.fa_assembly.RAST.CDS.1227 and bin26.fa_assembly.RAST.CDS.1227_mRNA.

long-chain fatty acid activation
- ATP + CoA + ocdca -> PPi + AMP + H+ + strcoa in the cytosol. acyl-coenzyme A ligase (EC 6.2.1.3), encoded by bin26.fa_assembly.RAST.CDS.1325 and bin26.fa_assembly.RAST.CDS.1557 and bin26.fa_assembly.RAST.CDS.1325_mRNA and bin26.fa_assembly.RAST.CDS.2906_mRNA and bin26.fa_assembly.RAST.CDS.1864_mRNA and bin26.fa_assembly.RAST.CDS.1557_mRNA and bin26.fa_assembly.RAST.CDS.1754 and bin26.fa_assembly.RAST.CDS.1754_mRNA and bin26.fa_assembly.RAST.CDS.2906 and bin26.fa_assembly.RAST.CDS.1864.
- ATP + CoA + Myristic acid -> PPi + AMP + H+ + Myristoyl-CoA in the cytosol. acyl-coenzyme A ligase (EC 6.2.1.3), encoded by bin26.fa_assembly.RAST.CDS.1325 and bin26.fa_assembly.RAST.CDS.1557 and bin26.fa_assembly.RAST.CDS.1325_mRNA and bin26.fa_assembly.RAST.CDS.2906_mRNA and bin26.fa_assembly.RAST.CDS.1864_mRNA and bin26.fa_assembly.RAST.CDS.1557_mRNA and bin26.fa_assembly.RAST.CDS.1754 and bin26.fa_assembly.RAST.CDS.1754_mRNA and bin26.fa_assembly.RAST.CDS.2906 and bin26.fa_assembly.RAST.CDS.1864.

Caprolactam degradation
- H2O + 2-Oxepanone <-> H+ + 6-Hydroxyhexanoate in the cytosol. epsilon-Caprolactone lactonohydrolase (EC 3.1.1.-, 3.1.1.17), encoded by bin26.fa_assembly.RAST.CDS.2746_mRNA and bin26.fa_assembly.RAST.CDS.2746.

Biosynthesis of siderophore group nonribosomal peptides
- Isochorismate -> Pyruvate + SALC in the cytosol. isochorismate pyruvate-lyase (salicylate-forming) (EC 4.2.99.21), encoded by bin26.fa_assembly.RAST.CDS.1781.

superpathway of histidine, purine, and pyrimidine biosynthesis
- S-Dihydroorotate + Ubiquinone-8 -> Orotate + Ubiquinol-8 in the cytosol. (S)-dihydroorotate:quinone oxidoreductase (EC 1.3.5.2, 1.3.3.1), encoded by bin26.fa_assembly.RAST.CDS.1485 and bin26.fa_assembly.RAST.CDS.1485_mRNA.

9-decynoate biosynthesis
- ATP + Decanoate + ACP -> PPi + AMP + H+ + Decanoyl-ACP in the cytosol. acyl-[acyl-carrier-protein] synthetase  (n-C10:0) (EC 6.2.1.20), encoded by bin26.fa_assembly.RAST.CDS.45 and bin26.fa_assembly.RAST.CDS.45_mRNA.

Cofactor and Prosthetic Group Metabolism
- H2O2 + trdrd -> 2 H2O + trdox in the cytosol. hydrogen peroxide reductase (thioredoxin) (EC 1.11.1.-), encoded by bin26.fa_assembly.RAST.CDS.872 and bin26.fa_assembly.RAST.CDS.872_mRNA.

sedoheptulose bisphosphate bypass
- ATP + Sedoheptulose7-phosphate -> ADP + H+ + Sedoheptulose 1,7-bisphosphate in the cytosol. ATP:Sedoheptulose 7-phosphate 1-phosphotransferase (EC 2.7.1.11), encoded by bin26.fa_assembly.RAST.CDS.2468_mRNA and bin26.fa_assembly.RAST.CDS.1446 and bin26.fa_assembly.RAST.CDS.1511 and bin26.fa_assembly.RAST.CDS.1511_mRNA and bin26.fa_assembly.RAST.CDS.1446_mRNA and bin26.fa_assembly.RAST.CDS.2468.

enterobacterial common antigen biosynthesis
- 2-Oxoglutarate + dTDP-4-amino-4,6-dideoxy-D-galactose <-> L-Glutamate + dTDP-4-oxo-6-deoxy-D-glucose in the cytosol. dTDP-4-amino-4,6-dideoxy-D-galactose:2-oxoglutarate aminotransferase (EC 2.6.1.33, 2.6.1.-, 2.6.1.59), encoded by bin26.fa_assembly.RAST.CDS.1573_mRNA and bin26.fa_assembly.RAST.CDS.1573.

pentose phosphate pathway (oxidative branch) I
- NADP + D-glucose-6-phosphate -> NADPH + H+ + 6-phospho-D-glucono-1-5-lactone in the cytosol. D-glucose-6-phosphate:NADP+ 1-oxidoreductase (EC 1.1.1.363, 1.1.1.49), encoded by bin26.fa_assembly.RAST.CDS.2766_mRNA and bin26.fa_assembly.RAST.CDS.2766.

Nucleotide Salvage Pathway
- H2O + TTP -> PPi + 2 H+ + dTMP in the cytosol. Nucleoside triphosphate pyrophosphorylase (dttp) (EC 3.6.1.-), encoded by bin26.fa_assembly.RAST.CDS.2050_mRNA and bin26.fa_assembly.RAST.CDS.2050.
- H2O + ATP + H+ -> NH3 + ITP in the cytosol. ATP aminohydrolase (EC 3.5.4.18), no gene assigned.

Xylene degradation
- NAD + CoA + Propanal <-> NADH + H+ + Propionyl-CoA in the cytosol. propanal:NAD+ oxidoreductase (CoA-acylating) (EC 1.2.1.-, 1.2.1.87), encoded by bin26.fa_assembly.RAST.CDS.2577_mRNA and bin26.fa_assembly.RAST.CDS.2577.

Sphingolipid metabolism
- L-Serine + H+ + Palmitoyl-CoA -> CoA + CO2 + 3-Dehydrosphinganine in the cytosol. Palmitoyl-CoA:L-serine C-palmitoyltransferase (decarboxylating) (EC 2.3.1.50), encoded by bin26.fa_assembly.RAST.CDS.2209_mRNA and bin26.fa_assembly.RAST.CDS.2209.

pyruvate fermentation to acetate and lactate I
- NAD + CoA + Pyruvate <-> NADH + CO2 + Acetyl-CoA in the cytosol. pyruvate:NAD+ 2-oxidoreductase (CoA-acetylating) (EC 2.3.1.12, 1.2.1.-, 1.8.1.4, 1.2.4.1), encoded by bin26.fa_assembly.RAST.CDS.174 and bin26.fa_assembly.RAST.CDS.1330_mRNA and bin26.fa_assembly.RAST.CDS.174_mRNA and bin26.fa_assembly.RAST.CDS.1331_mRNA and bin26.fa_assembly.RAST.CDS.1331 and bin26.fa_assembly.RAST.CDS.1330.

S-methyl-5'-thioadenosine degradation III
- H2O + H+ + 5-Methylthioadenosine <-> NH3 + 5'-Deoxy-5'-methylthioinosine in the cytosol. S-methyl-5'-thioadenosine amidohydrolase (EC 3.5.4.31), encoded by (bin26.fa_assembly.RAST.CDS.1595 and bin26.fa_assembly.RAST.CDS.250) or (bin26.fa_assembly.RAST.CDS.1595 and bin26.fa_assembly.RAST.CDS.250).

methanogenesis from methanol
- H+ + Methanol + Co(I)FeSP -> H2O + METHYL-MTAC in the cytosol. methanol-corrinoid protein Co-methyltransferase (EC 2.1.1.90), encoded by bin26.fa_assembly.RAST.CDS.2060 and bin26.fa_assembly.RAST.CDS.2060_mRNA.

superpathway of branched chain amino acid biosynthesis
- NADP + (2R)-2,3-dihydroxy-3-methylbutanoate <-> NADPH + H+ + (2S)-2-hydroxy-2-methyl-3-oxobutanoate in the cytosol. (R)-2,3-Dihydroxy-3-methylbutanoate:NADP+ oxidoreductase (isomerizing) (EC 1.1.1.86), encoded by bin26.fa_assembly.RAST.CDS.1095_mRNA and bin26.fa_assembly.RAST.CDS.1095.

ATP biosynthesis
- ADP [cytosol] + Phosphate [cytosol] + 4 H+ [extracellular space] <-> H2O [cytosol] + ATP [cytosol] + 3 H+ [cytosol]. F(1)-ATPase (EC 7.1.2.2, 3.6.3.14), encoded by bin26.fa_assembly.RAST.CDS.1270_mRNA and bin26.fa_assembly.RAST.CDS.1432_mRNA and bin26.fa_assembly.RAST.CDS.1267 and bin26.fa_assembly.RAST.CDS.27 and bin26.fa_assembly.RAST.CDS.29_mRNA and bin26.fa_assembly.RAST.CDS.27_mRNA and bin26.fa_assembly.RAST.CDS.1268_mRNA and bin26.fa_assembly.RAST.CDS.1268 and bin26.fa_assembly.RAST.CDS.1431_mRNA and bin26.fa_assembly.RAST.CDS.28_mRNA and bin26.fa_assembly.RAST.CDS.1267_mRNA and bin26.fa_assembly.RAST.CDS.28 and bin26.fa_assembly.RAST.CDS.1431 and bin26.fa_assembly.RAST.CDS.29 and bin26.fa_assembly.RAST.CDS.1432 and bin26.fa_assembly.RAST.CDS.1270.

methylerythritol phosphate pathway I
- H2O + 1-Hydroxy-2-methyl-2-butenyl 4-diphosphate + Oxidized-flavodoxins <-> 2 H+ + 2-C-methyl-D-erythritol2-4-cyclodiphosphate + Reduced-flavodoxins in the cytosol. [c0] (EC 1.17.7.3), encoded by bin26.fa_assembly.RAST.CDS.572_mRNA and bin26.fa_assembly.RAST.CDS.572.

thiazole biosynthesis I (facultative anaerobic bacteria)
- C15812 + Adenylated-ThiS-Proteins + 2 Reducedferredoxin -> AMP + Sulfur-Carrier-Proteins-ThiI + C-terminal Gly-NH-CH(2)-C(O)SH residue + 2 Oxidizedferredoxin in the cytosol. [c0], encoded by bin26.fa_assembly.RAST.CDS.193_mRNA and bin26.fa_assembly.RAST.CDS.193.

glycogen degradation I
- Phosphate + Maltotetraose <-> Glucose-1-phosphate + Amylotriose in the cytosol. maltodextrin phosphorylase (EC 2.4.1.1), encoded by bin26.fa_assembly.RAST.CDS.2225 and bin26.fa_assembly.RAST.CDS.2020_mRNA and bin26.fa_assembly.RAST.CDS.2020 and bin26.fa_assembly.RAST.CDS.2225_mRNA.

thiazole component of thiamine diphosphate biosynthesis I
- L-Cysteine + Sulfur-Carrier-Proteins-ThiI -> L-Alanine + C15812 in the cytosol. cysteine:[ThiI sulfur-carrier protein]-L-cysteine sulfurtransferase desulfurase, encoded by bin26.fa_assembly.RAST.CDS.565_mRNA and bin26.fa_assembly.RAST.CDS.1372 and bin26.fa_assembly.RAST.CDS.565 and bin26.fa_assembly.RAST.CDS.1372_mRNA.

Tryptophan metabolism
- 2-Amino-3-carboxymuconate semialdehyde -> H2O + Quinolinate in the cytosol. rxn02989, no gene assigned.

aminopropanol phosphate biosynthesis II
- H+ + L-2-Amino-acetoacetate -> CO2 + Aminoacetone in the cytosol. L-2-amino-3-oxobutanoate decarboxylation (spontaneous), no gene assigned.

L-lysine degradation VII
- H2O2 + 2-Oxo-6-aminocaproate -> H2O + CO2 + 5-Aminopentanoate in the cytosol. RXN-8243, no gene assigned.

superpathway of (Kdo)2-lipid A biosynthesis
- D-Ribulose5-phosphate -> D-Arabinose5-phosphate in the cytosol. D-arabinose-5-phosphate aldose-ketose-isomerase (EC 5.3.1.13), no gene assigned.

Fatty acid elongation
- 2 NADPH + 3 H+ + Malonyl-CoA + Palmitoyl-CoA -> H2O + 2 NADP + CoA + CO2 + strcoa in the cytosol. fatty-acyl-CoA synthase (n-C18:0CoA), no gene assigned.

superpathway of phospholipid biosynthesis I (bacteria)
- Glycerol-3-phosphate + strcoa -> CoA + 1-octadecanoyl-sn-glycerol 3-phosphate in the cytosol. acyl-CoA:sn-glycerol-3-phosphate 1-O-acyltransferase (EC 2.3.1.15), no gene assigned.

Valine, leucine and isoleucine degradation
- NADH + NH3 + H+ + 3-Methyl-2-oxobutanoate -> H2O + NAD + L-Valine in the cytosol. L-Valine:NAD+ oxidoreductase(deaminating) (EC 1.4.1.-, 1.4.1.23, 1.4.1.9), no gene assigned.
- NADH + NH3 + H+ + 4MOP -> H2O + NAD + L-Leucine in the cytosol. L-leucine:NAD+ oxidoreductase(deaminating) (EC 1.4.1.9), no gene assigned.